One subsystem of AGORA2 Fusobacterium nucleatum subsp nucleatum ATCC 23726, a genome-scale metabolic model of Fusobacterium nucleatum subsp nucleatum ATCC 23726, version 2.01: 5 reactions and 4 genes.

1. Sphingomyelin Phosphodiesterase, EC 3.1.4.12
   H2O + sphingomyelin betaine → choline phosphate(1-) + N-acylsphingosine + H+  (cytosol)
   Genes: WP_005904096.1

2. S-Adenosyl-L-Methionine:Phosphodimethylethanolamine N-Methyltransferase, EC 2.1.1.103
   Phosphodimethylethanolamine + S-Adenosyl-L-methionine ⇌ S-Adenosyl-L-homocysteine + choline phosphate(1-)  (cytosol)
   Genes: WP_005902031.1
   KEGG R06869; MetaNetX MNXR105386

3. S-Adenosyl-L-Methionine:Methylethanolamine Phosphate N-Methyltransferase, EC 2.1.1.103
   N-methylethanolaminium phosphate(1-) + S-Adenosyl-L-methionine ⇌ Phosphodimethylethanolamine + S-Adenosyl-L-homocysteine + 2 H+  (cytosol)
   Genes: WP_005902031.1
   KEGG R06868; MetaNetX MNXR105385

4. Ceramide Glucosyltransferase, EC 2.4.1.80
   N-acylsphingosine + UDPglucose → D-glucosyl-N-acylsphingosine + H+ + UDP  (cytosol)
   Genes: WP_080550066.1

5. Serine C-Palmitoyltransferase, EC 2.3.1.50
   H+ + Palmitoyl-CoA (n-C16:0CoA) + L-serine → (2S)-1-hydroxy-3-oxooctadecan-2-aminium + CO2 + CoA  (cytosol)
   Genes: WP_005903513.1
   KEGG R01281; MetaNetX MNXR104347

Subsystem: Sphingolipid metabolism